One subsystem of AGORA 1.03 Sutterella wadsworthensis 3_1_45B, a genome-scale metabolic model of Sutterella wadsworthensis 3_1_45B: 7 reactions and 13 genes.

reaction | equation | compartment | EC | gene rule | PMID
aldehyde dehydrogenase (aminoacetaldehyde, nad[c]) | Aminoacetaldehyde + Water + Nicotinamide adenine dinucleotide ⇌ Glycine + 2 proton + Nicotinamide adenine dinucleotide - reduced | cytosol | - | 742821.3.peg.2173 or 742821.3.peg.547 | -
alcohol dehydrogenase (glycerol) | D-Glyceraldehyde + proton + Nicotinamide adenine dinucleotide - reduced ⇌ Glycerol + Nicotinamide adenine dinucleotide | cytosol | 1.1.1.21, 1.1.1.72 | 742821.3.peg.2575 | -
alcohol dehydrogenase (butanol) | butanol + Nicotinamide adenine dinucleotide ⇌ Butanal + proton + Nicotinamide adenine dinucleotide - reduced | cytosol | 1.1.1, 1.1.1.- | 742821.3.peg.1286 or 742821.3.peg.638 | -
Lactaldehyde Dehydrogenase | Water + (S)-lactaldehyde + Nicotinamide adenine dinucleotide → 2 proton + (S)-lactate + Nicotinamide adenine dinucleotide - reduced | cytosol | 1.2.1.22 | 742821.3.peg.938 | -
Acetyl-CoA:carbon-dioxide ligase (ADP-forming) | Acetyl-CoA + Carboxybiotin-carboxyl-carrier protein → Holocarboxylase (biotin covalent bound to Lys residue of apoC) + Malonyl-CoA | cytosol | - | 742821.3.peg.2085 and 742821.3.peg.729 | -
pyruvate formate lyase | Coenzyme A + pyruvate → Acetyl-CoA + Formate | cytosol | 2.3.1.54 | 742821.3.peg.570 and 742821.3.peg.571 | -
Pyruvate-flavodoxin oxidoreductase (EC 1.2.7.-) | Acetyl-CoA + carbon dioxide + Reduced ferredoxin ⇌ Coenzyme A + Oxidized ferredoxin + proton + pyruvate | cytosol | - | 742821.3.peg.1823 and 742821.3.peg.1824 and 742821.3.peg.1825 | -

Subsystem: Pyruvate metabolism